One subsystem of Staphylococcus_intermedius_ATCC_27335 (opencobra/cobratoolbox), a genome-scale metabolic model of Staphylococcus intermedius: 20 reactions and 17 genes.

- H+ + S-Adenosyl-L-homocysteine + 5 Methyltetrahydropteroyltri L glutamate <-> S-Adenosyl-L-methionine + Tetrahydropteroyltri L glutamate in the cytosol. Methyltransferase, encoded by g.31991.CDS.347 or g.31991.CDS.642.
- H2O + S-Adenosyl-L-homocysteine <-> Adenosine + L-homocysteine in the cytosol. adenosylhomocysteinase, encoded by g.31991.CDS.1641 or g.31991.CDS.1621.
- L-homocysteine + L-serine -> H2O + L-cystathionine in the cytosol. cystathionine beta-synthase (EC 4.2.1.22), no gene assigned.
- H2O + L-cystathionine -> 2-Oxobutanoate + Ammonium + L-cysteine in the cytosol. cystathionine g-lyase (EC 4.4.1.1), no gene assigned.
- H2O + O-Succinyl-L-homoserine <-> H+ + 2-Oxobutanoate + Ammonium + Succinate in the cytosol. O-succinylhomoserine lyase (elimination), reversible (EC 2.5.1.48, 4.2.99.9, 4.3.1), encoded by g.31991.CDS.368 or g.31991.CDS.616.
- L-cysteine + O-Succinyl-L-homoserine <-> H+ + L-cystathionine + Succinate in the cytosol. O-succinylhomoserine lyase reversible, encoded by g.31991.CDS.368 or g.31991.CDS.616.
- H2O + L-cystathionine -> pyruvate + L-homocysteine + Ammonium in the cytosol. cystathionine b-lyase (EC 4.4.1.8), encoded by g.31991.CDS.1420 or g.31991.CDS.988.
- 5 Methyltetrahydropteroyltri L glutamate + L-homocysteine -> Tetrahydropteroyltri L glutamate + L-methionine in the cytosol. 5 methyltetrahydropteroyltriglutamate homocysteine S methyltransferase, encoded by g.31991.CDS.642 or g.31991.CDS.347.
- H2O + ATP + L-methionine -> phosphate + S-Adenosyl-L-methionine + Diphosphate in the cytosol. methionine adenosyltransferase (EC 2.5.1.6), encoded by g.31991.CDS.1229.
- H2O + L-cysteine -> pyruvate + Ammonium + Hydrogen sulfide in the cytosol. Cysteine Desulfhydrase (EC 4.4.1.1, 4.4.1.28, 4.4.1.8), encoded by g.31991.CDS.1420 or g.31991.CDS.988.
- Hydrogen sulfide + O-Acetyl-L-serine -> H+ + acetate + L-cysteine in the cytosol. cysteine synthase (EC 2.5.1.47, 2.5.1.65), encoded by g.31991.CDS.475.
- O-Acetyl-L-serine + Reduced thioredoxin + thiosulfate(2-) <-> H+ + acetate + L-cysteine + Oxidized thioredoxin + Sulfite in the cytosol. cysteine synthase (Thiosulfate), encoded by g.31991.CDS.475.
- L-cysteine + O-Acetyl-L-homoserine -> H+ + acetate + L-cystathionine in the cytosol. O-Acetyl-L-homoserine succinate-lyase (adding cysteine) (EC 2.5.1.48), encoded by g.31991.CDS.368 or g.31991.CDS.616.
- H2O + S-Adenosyl-L-homocysteine <-> Adenine + S-Ribosyl-L-homocysteine in the cytosol. S-adenosylhomocysteine nucleosidase reversible (EC 3.2.2.9), encoded by g.31991.CDS.446 and g.31991.CDS.446.
- H2O + S-Ribosyl-L-homocysteine -> L-homocysteine + D-ribose in the cytosol. ribosylhomocysteinase, no gene assigned.
- S-Ribosyl-L-homocysteine -> L-homocysteine + 4,5-dihydroxy-2,3-pentanedione in the cytosol. S-ribosylhomocysteine cleavage enzyme (EC 4.4.1.21), encoded by g.31991.CDS.156.
- L-homoserine + Succinyl-CoA -> CoA + O-Succinyl-L-homoserine in the cytosol. homoserine O-succinyltransferase (EC 2.3.1.46), encoded by g.31991.CDS.619.
- NAD+ + 3-Mercaptolactate <-> H+ + NADH + 3-mercaptopyruvate in the cytosol. 3-Mercaptolactate:NAD+ oxidoreductase, encoded by g.31991.CDS.1629.
- Acetyl-CoA + L-serine -> CoA + O-Acetyl-L-serine in the cytosol. Serine acetyltransferase (EC 2.3.1.30), encoded by g.31991.CDS.1856.
- L-serine -> pyruvate + Ammonium in the cytosol. L-serine ammonia-lyase Glycine, serine and threonine metabolism EC:4.3.1.17, encoded by g.31991.CDS.1858 and g.31991.CDS.1687.

Subsystem: Methionine and cysteine metabolism